Model Exported from COBRA Toolbox (pwendering/COMMIT): Transport (part 1 of 2)
Organism: an organism or community that the file does not name
363 reactions and 363 genes.
The model file names no subsystems; reactions are grouped by the subsystem or pathway that their identifiers have in BiGG, VMH, KEGG or MetaCyc, so a group may be only a fragment of its pathway.

reaction | equation | compartment | EC | gene rule | PMID
MNXR94675_e | 1,2-Diacyl-sn-glycerol (didodecanoyl, n-C12:0) [extracellular space] => 1,2-Diacyl-sn-glycerol (didodecanoyl, n-C12:0) [cytosol] | several | - | - | -
MNXR94676_e | 1,2-Diacyl-sn-glycerol (ditetradecanoyl, n-C14:0) [extracellular space] => 1,2-Diacyl-sn-glycerol (ditetradecanoyl, n-C14:0) [cytosol] | several | - | - | -
MNXR94677_e | 1,2-Diacyl-sn-glycerol (ditetradec-7-enoyl, n-C14:1) [extracellular space] => 1,2-Diacyl-sn-glycerol (ditetradec-7-enoyl, n-C14:1) [cytosol] | several | - | - | -
MNXR94678_e | 1,2-Diacyl-sn-glycerol (dihexadecanoyl, n-C16:0) [extracellular space] => 1,2-Diacyl-sn-glycerol (dihexadecanoyl, n-C16:0) [cytosol] | several | - | - | -
MNXR94679_e | 1,2-Diacyl-sn-glycerol (dihexadec-9-enoyl, n-C16:1) [extracellular space] => 1,2-Diacyl-sn-glycerol (dihexadec-9-enoyl, n-C16:1) [cytosol] | several | - | - | -
MNXR94680_e | 1,2-Diacyl-sn-glycerol (dioctadecanoyl, n-C18:0) [extracellular space] => 1,2-Diacyl-sn-glycerol (dioctadecanoyl, n-C18:0) [cytosol] | several | - | - | -
MNXR94750_e | 2-Acyl-sn-glycero-3-phosphoethanolamine (n-C12:0) [extracellular space] => 2-Acyl-sn-glycero-3-phosphoethanolamine (n-C12:0) [cytosol] | several | - | - | -
MNXR94752_e | 2-Acyl-sn-glycero-3-phosphoethanolamine (n-C14:1) [extracellular space] => 2-Acyl-sn-glycero-3-phosphoethanolamine (n-C14:1) [cytosol] | several | - | - | -
MNXR94753_e | 2-Acyl-sn-glycero-3-phosphoethanolamine (n-C16:0) [extracellular space] => 2-Acyl-sn-glycero-3-phosphoethanolamine (n-C16:0) [cytosol] | several | - | - | -
MNXR94754_e | 2-Acyl-sn-glycero-3-phosphoethanolamine (n-C16:1) [extracellular space] => 2-Acyl-sn-glycero-3-phosphoethanolamine (n-C16:1) [cytosol] | several | - | - | -
MNXR94755_e | 2-Acyl-sn-glycero-3-phosphoethanolamine (n-C18:0) [extracellular space] => 2-Acyl-sn-glycero-3-phosphoethanolamine (n-C18:0) [cytosol] | several | - | - | -
MNXR94764_e | 2-Acyl-sn-glycero-3-phosphoglycerol (n-C12:0) [extracellular space] => 2-Acyl-sn-glycero-3-phosphoglycerol (n-C12:0) [cytosol] | several | - | - | -
MNXR94765_e | 2-Acyl-sn-glycero-3-phosphoglycerol (n-C14:0) [extracellular space] => 2-Acyl-sn-glycero-3-phosphoglycerol (n-C14:0) [cytosol] | several | - | - | -
MNXR94766_e | 2-Acyl-sn-glycero-3-phosphoglycerol (n-C14:1) [extracellular space] => 2-Acyl-sn-glycero-3-phosphoglycerol (n-C14:1) [cytosol] | several | - | - | -
MNXR94767_e | 2-Acyl-sn-glycero-3-phosphoglycerol (n-C16:0) [extracellular space] => 2-Acyl-sn-glycero-3-phosphoglycerol (n-C16:0) [cytosol] | several | - | - | -
MNXR94768_e | 2-Acyl-sn-glycero-3-phosphoglycerol (n-C16:1) [extracellular space] => 2-Acyl-sn-glycero-3-phosphoglycerol (n-C16:1) [cytosol] | several | - | - | -
MNXR94769_e | 2-Acyl-sn-glycero-3-phosphoglycerol (n-C18:0) [extracellular space] => 2-Acyl-sn-glycero-3-phosphoglycerol (n-C18:0) [cytosol] | several | - | - | -
MNXR94770_e | 2-Acyl-sn-glycero-3-phosphoglycerol (n-C18:1) [extracellular space] => 2-Acyl-sn-glycero-3-phosphoglycerol (n-C18:1) [cytosol] | several | - | - | -
MNXR95549_e | H+ [extracellular space] + N-Acetyl-D-glucosamine(anhydrous)N-Acetylmuramyl-tetrapeptide [extracellular space] => H+ [cytosol] + N-Acetyl-D-glucosamine(anhydrous)N-Acetylmuramyl-tetrapeptide [cytosol] | several | - | - | -
MNXR95952_e | H2O [cytosol] + ATP [cytosol] + L-Arginine [extracellular space] => H+ [cytosol] + ADP [cytosol] + L-Arginine [cytosol] + Phosphate [cytosol] | several | - | Soil531|Soil531.peg.4648 | -
MNXR95951_e | L-Arginine [extracellular space] <=> L-Arginine [cytosol] | several | - | - | -
MNXR95946_c | Ornithine [cytosol] + L-Arginine [extracellular space] <=> L-Arginine [cytosol] + Ornithine [extracellular space] | several | - | Soil531|Soil531.peg.193 or Soil531|Soil531.peg.5204 or (Soil531|Soil531.peg.3990 and Soil531|Soil531.peg.3864) or Soil531|Soil531.peg.3991 | -
MNXR102222_e | H2O [cytosol] + ATP [cytosol] + Ornithine [extracellular space] => H+ [cytosol] + ADP [cytosol] + Ornithine [cytosol] + Phosphate [cytosol] | several | - | Soil531|Soil531.peg.1025 | -
MNXR102223_e | Ornithine [extracellular space] <=> Ornithine [cytosol] | several | - | Soil531|Soil531.peg.4007 | -
MNXR103336_e | Ornithine [cytosol] + Putrescine [extracellular space] <=> Putrescine [cytosol] + Ornithine [extracellular space] | several | - | Soil531|Soil531.peg.4179 | -
MNXR102224_e | H+ [extracellular space] + Ornithine [extracellular space] => H+ [cytosol] + Ornithine [cytosol] | several | - | Soil531|Soil531.peg.3955 or Soil531|Soil531.peg.4177 | -
MNXR95953_e | H+ [extracellular space] + L-Arginine [extracellular space] => H+ [cytosol] + L-Arginine [cytosol] | several | - | Soil531|Soil531.peg.1025 | -
MNXR96066_e | H+ [extracellular space] + L-Asparagine [extracellular space] <=> H+ [cytosol] + L-Asparagine [cytosol] | several | - | - | -
MNXR96071_e | Arsenite [cytosol] + Sodium [extracellular space] => Sodium [cytosol] + Arsenite [extracellular space] | several | - | - | -
MNXR96073_c | Arsenite [cytosol] <=> Arsenite [extracellular space] | several | - | Soil531|Soil531.peg.359 or Soil531|Soil531.peg.2482 or Soil531|Soil531.peg.74 | -
MNXR96104_e | 2 H+ [extracellular space] + L-Aspartate [extracellular space] => 2 H+ [cytosol] + L-Aspartate [cytosol] | several | - | Soil531|Soil531.peg.1063 or Soil531|Soil531.peg.1292 or Soil531|Soil531.peg.4692 or Soil531|Soil531.peg.5043 | -
MNXR96370_e | Benzoate [extracellular space] <=> Benzoate [cytosol] | several | - | Soil531|Soil531.peg.2005 or Soil531|Soil531.peg.3404 | -
MNXR96371_e | H+ [extracellular space] + Benzoate [extracellular space] => H+ [cytosol] + Benzoate [cytosol] | several | - | (Soil531|Soil531.peg.2007 and Soil531|Soil531.peg.3931 and Soil531|Soil531.peg.4106) or (Soil531|Soil531.peg.2007 and Soil531|Soil531.peg.4106 and Soil531|Soil531.peg.4604) | -
MNXR96435_e | Calcium [cytosol] + H2O [cytosol] + ATP [cytosol] => H+ [cytosol] + ADP [cytosol] + Phosphate [cytosol] + Calcium [extracellular space] | several | - | - | -
MNXR96437_e | Calcium [cytosol] + H+ [extracellular space] <=> H+ [cytosol] + Calcium [extracellular space] | several | - | Soil531|Soil531.peg.688 | -
MNXR96656_e | H2O [cytosol] + ATP [cytosol] + Cys-Gly [extracellular space] => H+ [cytosol] + Cys-Gly [cytosol] + ADP [cytosol] + Phosphate [cytosol] | several | - | Soil531|Soil531.peg.2930 or Soil531|Soil531.peg.4127 or Soil531|Soil531.peg.4480 or (Soil531|Soil531.peg.1996 and Soil531|Soil531.peg.1997) | -
MNXR96810_e | CO2 [extracellular space] <=> CO2 [cytosol] | several | - | Soil531|Soil531.peg.3825 or (Soil531|Soil531.peg.5767 and Soil531|Soil531.peg.5768 and Soil531|Soil531.peg.5769) | -
MNXR96905_e | H2O [cytosol] + ATP [cytosol] + L-Carnitine [extracellular space] => H+ [cytosol] + L-Carnitine [cytosol] + ADP [cytosol] + Phosphate [cytosol] | several | - | Soil531|Soil531.peg.4837 | -
MNXR96907_e | H+ [extracellular space] + L-Carnitine [extracellular space] <=> H+ [cytosol] + L-Carnitine [cytosol] | several | - | - | -
MNXR96902_e | H2O [cytosol] + ATP [cytosol] + D-Carnitine [extracellular space] => H+ [cytosol] + D-Carnitine [cytosol] + ADP [cytosol] + Phosphate [cytosol] | several | - | - | -
MNXR96903_e | H+ [extracellular space] + D-Carnitine [extracellular space] <=> H+ [cytosol] + D-Carnitine [cytosol] | several | - | - | -
MNXR97035_e | 2.5 H+ [cytosol] + Ubiquinol-8 [cytosol] + 0.5 O2 [cytosol] => H2O [cytosol] + Ubiquinone-8 [cytosol] + 2.5 H+ [extracellular space] | several | - | Soil531|Soil531.peg.2614 or Soil531|Soil531.peg.859 | -
MNXR99144_e | CoA [cytosol] + ATP [cytosol] + H+ [extracellular space] + Dodecanoate (n-C12:0) [extracellular space] => H+ [cytosol] + Diphosphate [cytosol] + AMP [cytosol] + Dodecanoyl-CoA (n-C12:0CoA) [cytosol] | several | - | Soil531|Soil531.peg.2798 or Soil531|Soil531.peg.3504 or Soil531|Soil531.peg.5686 or Soil531|Soil531.peg.572 | -
MNXR99147_e | CoA [cytosol] + ATP [cytosol] + H+ [extracellular space] + Tetradecanoate (n-C14:0) [extracellular space] => H+ [cytosol] + Diphosphate [cytosol] + AMP [cytosol] + Tetradecanoyl-CoA (n-C14:0CoA) [cytosol] | several | - | Soil531|Soil531.peg.3110 or Soil531|Soil531.peg.3504 or Soil531|Soil531.peg.532 | -
MNXR99149_e | CoA [cytosol] + ATP [cytosol] + H+ [extracellular space] + Tetradecenoate (n-C14:1) [extracellular space] => H+ [cytosol] + Diphosphate [cytosol] + AMP [cytosol] + Tetradecenoyl-CoA (n-C14:1CoA) [cytosol] | several | - | Soil531|Soil531.peg.2798 or Soil531|Soil531.peg.3504 or Soil531|Soil531.peg.5686 or Soil531|Soil531.peg.572 | -
MNXR99155_e | CoA [cytosol] + ATP [cytosol] + H+ [extracellular space] + Hexadecanoate (n-C16:0) [extracellular space] => H+ [cytosol] + Diphosphate [cytosol] + AMP [cytosol] + Palmitoyl-CoA (n-C16:0CoA) [cytosol] | several | - | Soil531|Soil531.peg.2798 or Soil531|Soil531.peg.3504 or Soil531|Soil531.peg.5686 or Soil531|Soil531.peg.572 | -
MNXR99158_e | CoA [cytosol] + ATP [cytosol] + H+ [extracellular space] + Hexadecenoate (n-C16:1) [extracellular space] => H+ [cytosol] + Diphosphate [cytosol] + AMP [cytosol] + Hexadecenoyl-CoA (n-C16:1CoA) [cytosol] | several | - | Soil531|Soil531.peg.3110 or Soil531|Soil531.peg.3504 or Soil531|Soil531.peg.532 | -
MNXR99167_e | CoA [cytosol] + ATP [cytosol] + H+ [extracellular space] + Octadecanoate (n-C18:0) [extracellular space] => H+ [cytosol] + Diphosphate [cytosol] + AMP [cytosol] + Stearoyl-CoA (n-C18:0CoA) [cytosol] | several | - | Soil531|Soil531.peg.2798 or Soil531|Soil531.peg.3504 or Soil531|Soil531.peg.5686 or Soil531|Soil531.peg.572 | -
MNXR99173_e | CoA [cytosol] + ATP [cytosol] + H+ [extracellular space] + Octadecenoate (n-C18:1) [extracellular space] => H+ [cytosol] + Diphosphate [cytosol] + AMP [cytosol] + Octadecenoyl-CoA (n-C18:1CoA) [cytosol] | several | - | Soil531|Soil531.peg.3110 or Soil531|Soil531.peg.3504 or Soil531|Soil531.peg.532 | -
MNXR99883_e | H2O [cytosol] + ATP [cytosol] + Sn-Glycero-3-phosphoethanolamine [extracellular space] => H+ [cytosol] + Sn-Glycero-3-phosphoethanolamine [cytosol] + ADP [cytosol] + Phosphate [cytosol] | several | - | Soil531|Soil531.peg.3751 or (Soil531|Soil531.peg.3749 and Soil531|Soil531.peg.3751) or (Soil531|Soil531.peg.3749 and Soil531|Soil531.peg.3751 and Soil531|Soil531.peg.4738) | -
MNXR99885_e | H2O [cytosol] + ATP [cytosol] + Glycerophosphoglycerol [extracellular space] => H+ [cytosol] + Glycerophosphoglycerol [cytosol] + ADP [cytosol] + Phosphate [cytosol] | several | - | Soil531|Soil531.peg.3751 or (Soil531|Soil531.peg.3749 and Soil531|Soil531.peg.3751) or (Soil531|Soil531.peg.3749 and Soil531|Soil531.peg.3751 and Soil531|Soil531.peg.4738) | -
MNXR100258_e | H2O [cytosol] + ATP [cytosol] + L-Glutamine [extracellular space] => H+ [cytosol] + L-Glutamine [cytosol] + ADP [cytosol] + Phosphate [cytosol] | several | - | Soil531|Soil531.peg.2167 | -
MNXR100261_c | Sodium [extracellular space] + L-Glutamine [extracellular space] <=> Sodium [cytosol] + L-Glutamine [cytosol] | several | - | Soil531|Soil531.peg.1057 or Soil531|Soil531.peg.4518 or Soil531|Soil531.peg.4808 or Soil531|Soil531.peg.3170 | -
MNXR100314_e | H2O [cytosol] + ATP [cytosol] + Glycine betaine [extracellular space] => H+ [cytosol] + Glycine betaine [cytosol] + ADP [cytosol] + Phosphate [cytosol] | several | - | Soil531|Soil531.peg.320 or Soil531|Soil531.peg.4645 | -
MNXR100315_e | H+ [extracellular space] + Glycine betaine [extracellular space] <=> H+ [cytosol] + Glycine betaine [cytosol] | several | - | Soil531|Soil531.peg.3100 or (Soil531|Soil531.peg.3751 and Soil531|Soil531.peg.877) or (Soil531|Soil531.peg.3749 and Soil531|Soil531.peg.3751 and Soil531|Soil531.peg.4738) or (Soil531|Soil531.peg.3750 and Soil531|Soil531.peg.3751 and Soil531|Soil531.peg.3752) | -
MNXR100466_e | H+ [extracellular space] + Guanine [extracellular space] => H+ [cytosol] + Guanine [cytosol] | several | - | - | -
MNXR100465_e | Guanine [extracellular space] <=> Guanine [cytosol] | several | - | Soil531|Soil531.peg.331 | -
MNXR98641_e | H2O [extracellular space] <=> H2O [cytosol] | several | - | none (spontaneous) | -
MNXR100583_e | H+ [extracellular space] + Hexadecanoate (n-C16:0) [extracellular space] => H+ [cytosol] + Hexadecanoate (n-C16:0) [cytosol] | several | - | - | -
MNXR100644_e | H2O [cytosol] + ATP [cytosol] + L-Histidine [extracellular space] => H+ [cytosol] + L-Histidine [cytosol] + ADP [cytosol] + Phosphate [cytosol] | several | - | Soil531|Soil531.peg.4918 | -
MNXR100645_e | H+ [extracellular space] + L-Histidine [extracellular space] <=> H+ [cytosol] + L-Histidine [cytosol] | several | - | Soil531|Soil531.peg.3352 | -
MNXR100821_e | H2O [cytosol] + ATP [cytosol] + L-Isoleucine [extracellular space] => H+ [cytosol] + L-Isoleucine [cytosol] + ADP [cytosol] + Phosphate [cytosol] | several | - | Soil531|Soil531.peg.2511 | -
MNXR100822_e | H+ [extracellular space] + L-Isoleucine [extracellular space] <=> H+ [cytosol] + L-Isoleucine [cytosol] | several | - | Soil531|Soil531.peg.594 | -
MNXR100846_e | H2O [cytosol] + ATP [cytosol] + Myo-Inositol [extracellular space] => H+ [cytosol] + Myo-Inositol [cytosol] + ADP [cytosol] + Phosphate [cytosol] | several | - | Soil531|Soil531.peg.1570 | -
MNXR100841_e | H+ [extracellular space] + Myo-Inositol [extracellular space] <=> H+ [cytosol] + Myo-Inositol [cytosol] | several | - | - | -
MNXR101054_e | H2O [cytosol] + ATP [cytosol] + L-Leucine [extracellular space] => H+ [cytosol] + L-Leucine [cytosol] + ADP [cytosol] + Phosphate [cytosol] | several | - | Soil531|Soil531.peg.705 | -
MNXR101055_e | H+ [extracellular space] + L-Leucine [extracellular space] <=> H+ [cytosol] + L-Leucine [cytosol] | several | - | Soil531|Soil531.peg.1447 or Soil531|Soil531.peg.3494 or Soil531|Soil531.peg.4484 | -
MNXR101677_e | Phosphoenolpyruvate [cytosol] + D-Mannitol [extracellular space] => Pyruvate [cytosol] + D-Mannitol 1-phosphate [cytosol] | several | - | Soil531|Soil531.peg.568 or Soil531|Soil531.peg.603 | -
MNXR103385_e | H+ [extracellular space] + Pyruvate [extracellular space] <=> H+ [cytosol] + Pyruvate [cytosol] | several | - | Soil531|Soil531.peg.3703 | -
MNXR104643_c | Phosphoenolpyruvate [cytosol] + Sucrose [extracellular space] <=> 6 Phosphosucrose [cytosol] + Pyruvate [cytosol] | several | - | Soil531|Soil531.peg.5479 or Soil531|Soil531.peg.588 or Soil531|Soil531.peg.2920 or Soil531|Soil531.peg.4901 | -
MNXR104931_c | Phosphoenolpyruvate [cytosol] + TRHL [extracellular space] <=> Pyruvate [cytosol] + Alpha,alpha'-Trehalose 6-phosphate [cytosol] | several | - | Soil531|Soil531.peg.588 or Soil531|Soil531.peg.5479 or Soil531|Soil531.peg.2920 or Soil531|Soil531.peg.4901 | -
export_MNXM23 | Pyruvate [cytosol] => Pyruvate [extracellular space] | several | - | - | -
MNXR123932_e | an [HPr protein]-Nπ-phospho-L-histidine [cytosol] + TRHL [extracellular space] <=> an [HPr]-L-histidine [cytosol] + Alpha,alpha'-Trehalose 6-phosphate [cytosol] | several | - | Soil531|Soil531.peg.2086 | -
MNXR123925_e | an [HPr protein]-Nπ-phospho-L-histidine [cytosol] + D-Mannitol [extracellular space] <=> an [HPr]-L-histidine [cytosol] + D-Mannitol 1-phosphate [cytosol] | several | - | Soil531|Soil531.peg.2086 | -
MNXR123933_e | an [HPr protein]-Nπ-phospho-L-histidine [cytosol] + D-Sorbitol [extracellular space] <=> an [HPr]-L-histidine [cytosol] + D-Sorbitol 6-phosphate [cytosol] | several | - | Soil531|Soil531.peg.81 or Soil531|Soil531.peg.988 or Soil531|Soil531.peg.1262 or Soil531|Soil531.peg.776 or Soil531|Soil531.peg.675 | -
MNXR101731_e | 2 Undecaprenyl-diphospho-N-acetylmuramoyl-(N-acetylglucosamine)-L-ala-D-glu-meso-2,6-diaminopimeloyl-D-ala-D-ala [cytosol] => 2 H+ [cytosol] + 2 Undecaprenyl diphosphate [cytosol] + Two linked disacharide pentapeptide murein units (uncrosslinked, middle of chain) [extracellular space] | several | - | Soil531|Soil531.peg.1060 | -
MNXR101732_e | Two linked disacharide pentapeptide murein units (uncrosslinked, middle of chain) [extracellular space] + Undecaprenyl-diphospho-N-acetylmuramoyl-(N-acetylglucosamine)-L-ala-D-glu-meso-2,6-diaminopimeloyl-D-ala-D-ala [cytosol] => H+ [cytosol] + Undecaprenyl diphosphate [cytosol] + Three linked disacharide pentapeptide murein units (uncrosslinked, middle of chain) [extracellular space] | several | - | Soil531|Soil531.peg.4697 | -
MNXR101802_e | H2O [cytosol] + Sodium [cytosol] + ATP [cytosol] => H+ [cytosol] + ADP [cytosol] + Phosphate [cytosol] + Sodium [extracellular space] | several | - | Soil531|Soil531.peg.5800 | -
MNXR101873_e | 4.5 H+ [cytosol] + NADH [cytosol] + Ubiquinone-8 [cytosol] => Ubiquinol-8 [cytosol] + NAD+ [cytosol] + 3.5 H+ [extracellular space] | several | - | Soil531|Soil531.peg.1195 | -
MNXR101875_e | 3.8 H+ [cytosol] + NADH [cytosol] + 2-Demethylmenaquinone 8 [cytosol] => 2-Demethylmenaquinol 8 [cytosol] + NAD+ [cytosol] + 2.8 H+ [extracellular space] | several | - | Soil531|Soil531.peg.1195 | -
MNXR101877_e | 3 H+ [cytosol] + NADH [cytosol] + Ubiquinone [cytosol] => Ubiquinol [cytosol] + NAD+ [cytosol] + 2 H+ [extracellular space] | several | - | Soil531|Soil531.peg.2864 or Soil531|Soil531.peg.4024 | -
MNXR101803_e | Sodium [cytosol] + H+ [extracellular space] => H+ [cytosol] + Sodium [extracellular space] | several | - | Soil531|Soil531.peg.2396 | -
MNXR101953_e | H+ [extracellular space] + Ammonium [extracellular space] => H+ [cytosol] + Ammonium [cytosol] | several | - | Soil531|Soil531.peg.2163 | -
MNXR101991_e | H2O [cytosol] + ATP [cytosol] + Nitrate [extracellular space] => H+ [cytosol] + Nitrate [cytosol] + ADP [cytosol] + Phosphate [cytosol] | several | - | Soil531|Soil531.peg.5215 | -
MNXR102059_e | 2 H+ [cytosol] + Menaquinol 7 [cytosol] + Nitrate [cytosol] => Nitrite [cytosol] + Menaquinone 7 [cytosol] + H2O [cytosol] + 2 H+ [extracellular space] | several | - | Soil531|Soil531.peg.4449 and Soil531|Soil531.peg.4450 | -
MNXR101984_e | H+ [extracellular space] + Nitrite [extracellular space] <=> H+ [cytosol] + Nitrite [cytosol] | several | - | Soil531|Soil531.peg.4089 or Soil531|Soil531.peg.4452 | -
MNXR101985_e | Nitrite [cytosol] + H+ [extracellular space] => H+ [cytosol] + Nitrite [extracellular space] | several | - | Soil531|Soil531.peg.1400 and Soil531|Soil531.peg.4200 | -
MNXR101988_c | 2 H+ [cytosol] + Nitrate [cytosol] + Menaquinol 8 [cytosol] <=> Nitrite [cytosol] + H2O [cytosol] + Menaquinone 8 [cytosol] + 2 H+ [extracellular space] | several | - | Soil531|Soil531.peg.5916 | -
MNXR101874_e | 3 H+ [cytosol] + NADH [cytosol] + Menaquinone 8 [cytosol] => Menaquinol 8 [cytosol] + NAD+ [cytosol] + 2 H+ [extracellular space] | several | - | Soil531|Soil531.peg.1195 | -
MNXR97032_e | 2 H+ [cytosol] + Menaquinol 8 [cytosol] + 0.5 O2 [cytosol] => H2O [cytosol] + Menaquinone 8 [cytosol] + 2 H+ [extracellular space] | several | - | Soil531|Soil531.peg.5247 and Soil531|Soil531.peg.5248 | -
MNXR104631_e | Menaquinone 7 [cytosol] + FADH2 [cytosol] + 2 H+ [extracellular space] => 2 H+ [cytosol] + Menaquinol 7 [cytosol] + FAD [cytosol] | several | - | Soil531|Soil531.peg.807 | -
MNXR97037_e | 2 H+ [cytosol] + Menaquinol 7 [cytosol] + 0.5 O2 [cytosol] => Menaquinone 7 [cytosol] + H2O [cytosol] + 2 H+ [extracellular space] | several | - | Soil531|Soil531.peg.3189 | -
MNXR142367_c | H+ [cytosol] + mql7 [cytosol] + 2 Cytochrome c3 plus [cytosol] <=> Menaquinone 7 [cytosol] + 3 H+ [extracellular space] + 2 Cytochrome c2 plus [cytosol] | several | - | Soil531|Soil531.peg.57 | -
MNXR138190_c | 6 H+ [cytosol] + 0.5 O2 [cytosol] + 2 Cytochrome c2 plus [cytosol] <=> H2O [cytosol] + 4 H+ [extracellular space] + 2 Cytochrome c3 plus [cytosol] | several | - | Soil531|Soil531.peg.700 | -
MNXR101986_c | 2 H+ [cytosol] + Ubiquinol-8 [cytosol] + Nitrate [cytosol] => Nitrite [cytosol] + H2O [cytosol] + Ubiquinone-8 [cytosol] + 2 H+ [extracellular space] | several | - | (Soil531|Soil531.peg.4172 and Soil531|Soil531.peg.4174 and Soil531|Soil531.peg.1997) or Soil531|Soil531.peg.4173 or Soil531|Soil531.peg.4836 | -
MNXR101993_c | H+ [extracellular space] + Nitrate [extracellular space] <=> H+ [cytosol] + Nitrate [cytosol] | several | - | Soil531|Soil531.peg.5813 or Soil531|Soil531.peg.3917 or Soil531|Soil531.peg.4900 or Soil531|Soil531.peg.5760 or Soil531|Soil531.peg.3466 or Soil531|Soil531.peg.2541 or Soil531|Soil531.peg.414 or Soil531|Soil531.peg.4927 | -
MNXR102090_e | O2 [extracellular space] <=> O2 [cytosol] | several | - | Soil531|Soil531.peg.2357 | -
MNXR102143_e | H+ [extracellular space] + Octadecenoate (n-C18:1) [extracellular space] => H+ [cytosol] + Octadecenoate (n-C18:1) [cytosol] | several | - | Soil531|Soil531.peg.2473 or (Soil531|Soil531.peg.2473 and Soil531|Soil531.peg.2474) or (Soil531|Soil531.peg.2473 and Soil531|Soil531.peg.446) or (Soil531|Soil531.peg.446 and Soil531|Soil531.peg.447) | -
MNXR102304_e | H2O [cytosol] + ATP [cytosol] + 1,2-didodecanoyl-sn-glycerol 3-phosphate [cytosol] => H+ [cytosol] + ADP [cytosol] + Phosphate [cytosol] + 1,2-didodecanoyl-sn-glycerol 3-phosphate [extracellular space] | several | - | Soil531|Soil531.peg.4218 or Soil531|Soil531.peg.5920 | -
MNXR102305_e | H2O [cytosol] + ATP [cytosol] + 1,2-ditetradecanoyl-sn-glycerol 3-phosphate [cytosol] => H+ [cytosol] + ADP [cytosol] + Phosphate [cytosol] + 1,2-ditetradecanoyl-sn-glycerol 3-phosphate [extracellular space] | several | - | Soil531|Soil531.peg.4218 or Soil531|Soil531.peg.5920 | -
MNXR102306_e | H2O [cytosol] + ATP [cytosol] + 1,2-ditetradec-7-enoyl-sn-glycerol 3-phosphate [cytosol] => H+ [cytosol] + ADP [cytosol] + Phosphate [cytosol] + 1,2-ditetradec-7-enoyl-sn-glycerol 3-phosphate [extracellular space] | several | - | Soil531|Soil531.peg.4218 or Soil531|Soil531.peg.5920 | -
MNXR102307_e | 1,2-dihexadecanoyl-sn-glycerol 3-phosphate [cytosol] + H2O [cytosol] + ATP [cytosol] => H+ [cytosol] + ADP [cytosol] + Phosphate [cytosol] + 1,2-dihexadecanoyl-sn-glycerol 3-phosphate [extracellular space] | several | - | Soil531|Soil531.peg.4218 or Soil531|Soil531.peg.5920 | -
MNXR102308_e | H2O [cytosol] + ATP [cytosol] + 1,2-dihexadec-9-enoyl-sn-glycerol 3-phosphate [cytosol] => H+ [cytosol] + ADP [cytosol] + Phosphate [cytosol] + 1,2-dihexadec-9-enoyl-sn-glycerol 3-phosphate [extracellular space] | several | - | Soil531|Soil531.peg.4218 or Soil531|Soil531.peg.5920 | -
MNXR102309_e | H2O [cytosol] + ATP [cytosol] + 1,2-dioctadecanoyl-sn-glycerol 3-phosphate [cytosol] => H+ [cytosol] + ADP [cytosol] + Phosphate [cytosol] + 1,2-dioctadecanoyl-sn-glycerol 3-phosphate [extracellular space] | several | - | Soil531|Soil531.peg.4218 or Soil531|Soil531.peg.5920 | -
MNXR102310_e | H2O [cytosol] + ATP [cytosol] + 1,2-dioctadec-11-enoyl-sn-glycerol 3-phosphate [cytosol] => H+ [cytosol] + ADP [cytosol] + Phosphate [cytosol] + 1,2-dioctadec-11-enoyl-sn-glycerol 3-phosphate [extracellular space] | several | - | Soil531|Soil531.peg.4686 | -
MNXR102441_e | H2O [cytosol] + Phosphatidylethanolamine (didodecanoyl, n-C12:0) [cytosol] + ATP [cytosol] => H+ [cytosol] + ADP [cytosol] + Phosphate [cytosol] + Phosphatidylethanolamine (didodecanoyl, n-C12:0) [extracellular space] | several | - | Soil531|Soil531.peg.4218 or Soil531|Soil531.peg.5920 | -
MNXR102442_e | H2O [cytosol] + Phosphatidylethanolamine (ditetradecanoyl, n-C14:0) [cytosol] + ATP [cytosol] => H+ [cytosol] + ADP [cytosol] + Phosphate [cytosol] + Phosphatidylethanolamine (ditetradecanoyl, n-C14:0) [extracellular space] | several | - | Soil531|Soil531.peg.4218 or Soil531|Soil531.peg.5920 | -
MNXR102443_e | H2O [cytosol] + ATP [cytosol] + Phosphatidylethanolamine (ditetradec-7-enoyl, n-C14:1) [cytosol] => H+ [cytosol] + ADP [cytosol] + Phosphate [cytosol] + Phosphatidylethanolamine (ditetradec-7-enoyl, n-C14:1) [extracellular space] | several | - | Soil531|Soil531.peg.4218 or Soil531|Soil531.peg.4219 or Soil531|Soil531.peg.5920 | -
MNXR102444_e | H2O [cytosol] + ATP [cytosol] + Phosphatidylethanolamine (dihexadecanoyl, n-C16:0) [cytosol] => H+ [cytosol] + ADP [cytosol] + Phosphate [cytosol] + Phosphatidylethanolamine (dihexadecanoyl, n-C16:0) [extracellular space] | several | - | Soil531|Soil531.peg.4218 or Soil531|Soil531.peg.4219 or Soil531|Soil531.peg.5920 | -
MNXR102445_e | H2O [cytosol] + ATP [cytosol] + Phosphatidylethanolamine (dihexadec-9enoyl, n-C16:1) [cytosol] => H+ [cytosol] + ADP [cytosol] + Phosphate [cytosol] + Phosphatidylethanolamine (dihexadec-9enoyl, n-C16:1) [extracellular space] | several | - | Soil531|Soil531.peg.4218 or Soil531|Soil531.peg.4219 or Soil531|Soil531.peg.5920 | -
MNXR102450_e | H2O [cytosol] + ATP [cytosol] + Phosphatidylethanolamine (dioctadecanoyl, n-C18:0) [cytosol] => H+ [cytosol] + ADP [cytosol] + Phosphate [cytosol] + Phosphatidylethanolamine (dioctadecanoyl, n-C18:0) [extracellular space] | several | - | Soil531|Soil531.peg.4218 or Soil531|Soil531.peg.4219 or Soil531|Soil531.peg.5920 | -
MNXR102516_e | Phosphatidylglycerol (didodecanoyl, n-C12:0) [cytosol] + H2O [cytosol] + ATP [cytosol] => H+ [cytosol] + ADP [cytosol] + Phosphate [cytosol] + Phosphatidylglycerol (didodecanoyl, n-C12:0) [extracellular space] | several | - | Soil531|Soil531.peg.4218 or Soil531|Soil531.peg.5920 | -
MNXR102517_e | H2O [cytosol] + ATP [cytosol] + Phosphatidylglycerol (ditetradecanoyl, n-C14:0) [cytosol] => H+ [cytosol] + ADP [cytosol] + Phosphate [cytosol] + Phosphatidylglycerol (ditetradecanoyl, n-C14:0) [extracellular space] | several | - | Soil531|Soil531.peg.4218 or Soil531|Soil531.peg.5920 | -
MNXR102518_e | H2O [cytosol] + Phosphatidylglycerol (ditetradec-7-enoyl, n-C14:1) [cytosol] + ATP [cytosol] => H+ [cytosol] + ADP [cytosol] + Phosphate [cytosol] + Phosphatidylglycerol (ditetradec-7-enoyl, n-C14:1) [extracellular space] | several | - | Soil531|Soil531.peg.4218 or Soil531|Soil531.peg.5920 | -
MNXR102519_e | H2O [cytosol] + ATP [cytosol] + Phosphatidylglycerol (dihexadecanoyl, n-C16:0) [cytosol] => H+ [cytosol] + ADP [cytosol] + Phosphate [cytosol] + Phosphatidylglycerol (dihexadecanoyl, n-C16:0) [extracellular space] | several | - | Soil531|Soil531.peg.4218 or Soil531|Soil531.peg.5920 | -
MNXR102520_e | H2O [cytosol] + ATP [cytosol] + Phosphatidylglycerol (dihexadec-9-enoyl, n-C16:1) [cytosol] => H+ [cytosol] + ADP [cytosol] + Phosphate [cytosol] + Phosphatidylglycerol (dihexadec-9-enoyl, n-C16:1) [extracellular space] | several | - | Soil531|Soil531.peg.4218 or Soil531|Soil531.peg.5920 | -
MNXR102521_e | H2O [cytosol] + ATP [cytosol] + Phosphatidylglycerol (dioctadecanoyl, n-C18:0) [cytosol] => H+ [cytosol] + ADP [cytosol] + Phosphate [cytosol] + Phosphatidylglycerol (dioctadecanoyl, n-C18:0) [extracellular space] | several | - | Soil531|Soil531.peg.4218 or Soil531|Soil531.peg.5920 | -
MNXR102524_e | Phosphatidylglycerol (dioctadec-11-enoyl, n-C18:1) [cytosol] + H2O [cytosol] + ATP [cytosol] => H+ [cytosol] + ADP [cytosol] + Phosphate [cytosol] + Phosphatidylglycerol (dioctadec-11-enoyl, n-C18:1) [extracellular space] | several | - | Soil531|Soil531.peg.3004 | -
MNXR102550_e | H2O [cytosol] + ATP [cytosol] + Phosphatidylglycerophosphate (didodecanoyl, n-C12:0) [cytosol] => H+ [cytosol] + ADP [cytosol] + Phosphate [cytosol] + Phosphatidylglycerophosphate (didodecanoyl, n-C12:0) [extracellular space] | several | - | Soil531|Soil531.peg.4218 or Soil531|Soil531.peg.5920 | -
MNXR102551_e | H2O [cytosol] + ATP [cytosol] + Phosphatidylglycerophosphate (ditetradecanoyl, n-C14:0) [cytosol] => H+ [cytosol] + ADP [cytosol] + Phosphate [cytosol] + Phosphatidylglycerophosphate (ditetradecanoyl, n-C14:0) [extracellular space] | several | - | Soil531|Soil531.peg.4218 or Soil531|Soil531.peg.5920 | -
MNXR102552_e | H2O [cytosol] + ATP [cytosol] + Phosphatidylglycerophosphate (ditetradec-7-enoyl, n-C14:1) [cytosol] => H+ [cytosol] + ADP [cytosol] + Phosphate [cytosol] + Phosphatidylglycerophosphate (ditetradec-7-enoyl, n-C14:1) [extracellular space] | several | - | Soil531|Soil531.peg.4218 or Soil531|Soil531.peg.4219 or Soil531|Soil531.peg.5920 | -
MNXR102553_e | H2O [cytosol] + ATP [cytosol] + Phosphatidylglycerophosphate (dihexadecanoyl, n-C16:0) [cytosol] => H+ [cytosol] + ADP [cytosol] + Phosphate [cytosol] + Phosphatidylglycerophosphate (dihexadecanoyl, n-C16:0) [extracellular space] | several | - | Soil531|Soil531.peg.4218 or Soil531|Soil531.peg.4219 or Soil531|Soil531.peg.5920 | -
MNXR102554_e | H2O [cytosol] + ATP [cytosol] + Phosphatidylglycerophosphate (dihexadec-9-enoyl, n-C16:1) [cytosol] => H+ [cytosol] + ADP [cytosol] + Phosphate [cytosol] + Phosphatidylglycerophosphate (dihexadec-9-enoyl, n-C16:1) [extracellular space] | several | - | Soil531|Soil531.peg.4218 or Soil531|Soil531.peg.4219 or Soil531|Soil531.peg.5920 | -
MNXR102555_e | H2O [cytosol] + ATP [cytosol] + Phosphatidylglycerophosphate (dioctadecanoyl, n-C18:0) [cytosol] => H+ [cytosol] + ADP [cytosol] + Phosphate [cytosol] + Phosphatidylglycerophosphate (dioctadecanoyl, n-C18:0) [extracellular space] | several | - | Soil531|Soil531.peg.4218 or Soil531|Soil531.peg.4219 or Soil531|Soil531.peg.5920 | -
MNXR102558_e | H2O [cytosol] + ATP [cytosol] + Phosphatidylglycerophosphate (dioctadec-11-enoyl, n-C18:1) [cytosol] => H+ [cytosol] + ADP [cytosol] + Phosphate [cytosol] + Phosphatidylglycerophosphate (dioctadec-11-enoyl, n-C18:1) [extracellular space] | several | - | - | -
MNXR102870_e | H2O [cytosol] + ATP [cytosol] + Phosphate [extracellular space] => H+ [cytosol] + ADP [cytosol] + 2 Phosphate [cytosol] | several | - | Soil531|Soil531.peg.2773 | -
MNXR102872_e | H+ [extracellular space] + Phosphate [extracellular space] <=> H+ [cytosol] + Phosphate [cytosol] | several | - | - | -
MNXR103053_e | H+ [extracellular space] + (R)-Pantothenate [extracellular space] <=> H+ [cytosol] + (R)-Pantothenate [cytosol] | several | - | Soil531|Soil531.peg.2848 or Soil531|Soil531.peg.4613 or Soil531|Soil531.peg.589 | -
MNXR103054_c | Sodium [extracellular space] + (R)-Pantothenate [extracellular space] <=> Sodium [cytosol] + (R)-Pantothenate [cytosol] | several | - | Soil531|Soil531.peg.1629 or (Soil531|Soil531.peg.3182 and Soil531|Soil531.peg.5244) | -
MNXR103338_e | H2O [cytosol] + ATP [cytosol] + Putrescine [extracellular space] => H+ [cytosol] + Putrescine [cytosol] + ADP [cytosol] + Phosphate [cytosol] | several | - | Soil531|Soil531.peg.685 | -
MNXR103340_e | H+ [extracellular space] + Putrescine [extracellular space] => H+ [cytosol] + Putrescine [cytosol] | several | - | Soil531|Soil531.peg.4177 or Soil531|Soil531.peg.4255 | -
MNXR104351_e | H2O [cytosol] + ATP [cytosol] + L-Serine [extracellular space] => H+ [cytosol] + L-Serine [cytosol] + ADP [cytosol] + Phosphate [cytosol] | several | - | - | -
MNXR104352_e | H+ [extracellular space] + L-Serine [extracellular space] <=> H+ [cytosol] + L-Serine [cytosol] | several | - | Soil531|Soil531.peg.3183 | -
MNXR105016_e | Undecaprenyl-diphospho-N-acetylmuramoyl-(N-acetylglucosamine)-L-ala-D-glu-meso-2,6-diaminopimeloyl-D-ala-D-ala [cytosol] <=> Undecaprenyl-diphospho-N-acetylmuramoyl-(N-acetylglucosamine)-L-ala-D-glu-meso-2,6-diaminopimeloyl-D-ala-D-ala [extracellular space] | several | - | Soil531|Soil531.peg.3261 | -
MNXR105045_e | Undecaprenyl phosphate [extracellular space] => Undecaprenyl phosphate [cytosol] | several | - | Soil531|Soil531.peg.4348 or Soil531|Soil531.peg.4411 or Soil531|Soil531.peg.4853 | -
MNXR105187_e | H2O [cytosol] + ATP [cytosol] + L-Valine [extracellular space] => H+ [cytosol] + L-Valine [cytosol] + ADP [cytosol] + Phosphate [cytosol] | several | - | Soil531|Soil531.peg.2511 | -
MNXR105188_e | H+ [extracellular space] + L-Valine [extracellular space] <=> H+ [cytosol] + L-Valine [cytosol] | several | - | Soil531|Soil531.peg.594 | -
MNXR100753_c | 2 H+ [cytosol] + H2 [cytosol] + Ubiquinone-8 [cytosol] => Ubiquinol-8 [cytosol] + 2 H+ [extracellular space] | several | - | Soil531|Soil531.peg.193 or Soil531|Soil531.peg.3990 or (Soil531|Soil531.peg.5204 and Soil531|Soil531.peg.3991) or Soil531|Soil531.peg.3864 | -
MNXR134964_c | H+ [extracellular space] + ARSENOBETAINE [extracellular space] <=> H+ [cytosol] + ARSENOBETAINE [cytosol] | several | - | Soil531|Soil531.peg.3073 | -
MNXR136581_c | H+ [cytosol] + Diphosphate [cytosol] => H+ [extracellular space] + PPi [extracellular space] | several | - | Soil531|Soil531.peg.2920 or Soil531|Soil531.peg.588 or Soil531|Soil531.peg.5479 or Soil531|Soil531.peg.4901 | -
MNXR96495_c | H2O [cytosol] + ATP [cytosol] + Cd2 plus [cytosol] => H+ [cytosol] + ADP [cytosol] + Phosphate [cytosol] + Cd2 plus [extracellular space] | several | - | Soil531|Soil531.peg.2903 or Soil531|Soil531.peg.5573 | -
MNXR96498_c | Cd2 plus [cytosol] + H+ [extracellular space] + Potassium [extracellular space] <=> H+ [cytosol] + Potassium [cytosol] + Cd2 plus [extracellular space] | several | - | Soil531|Soil531.peg.2601 | -
MNXR100939_e | Potassium [cytosol] + H+ [extracellular space] => H+ [cytosol] + Potassium [extracellular space] | several | - | Soil531|Soil531.peg.181 | -
MNXR134967_e | H+ [extracellular space] + Potassium [extracellular space] + Cadmium [cytosol] => H+ [cytosol] + Potassium [cytosol] + Cadmium [extracellular space] | several | - | Soil531|Soil531.peg.4555 | -
MNXR135740_e | Cadmium [extracellular space] => Cadmium [cytosol] | several | - | Soil531|Soil531.peg.1545 or Soil531|Soil531.peg.185 or Soil531|Soil531.peg.4389 or Soil531|Soil531.peg.4778 or Soil531|Soil531.peg.5690 or Soil531|Soil531.peg.885 | -
MNXR134966_e | H2O [cytosol] + ATP [cytosol] + Cadmium [cytosol] => H+ [cytosol] + ADP [cytosol] + Phosphate [cytosol] + Cadmium [extracellular space] | several | - | Soil531|Soil531.peg.2163 | -
MNXR135739_e | H+ [extracellular space] + Cadmium [cytosol] => H+ [cytosol] + Cadmium [extracellular space] | several | - | Soil531|Soil531.peg.5887 | -
export_MNXM95 | Potassium [cytosol] => Potassium [extracellular space] | several | - | - | -
MNXR96822_e | Co2+ [cytosol] + H+ [extracellular space] + Potassium [extracellular space] => H+ [cytosol] + Potassium [cytosol] + Co2+ [extracellular space] | several | - | Soil531|Soil531.peg.1864 or (Soil531|Soil531.peg.1864 and Soil531|Soil531.peg.3387) | -
MNXR96862_e | H2O [cytosol] + ATP [cytosol] + Co2+ [extracellular space] => H+ [cytosol] + ADP [cytosol] + Phosphate [cytosol] + Co2+ [cytosol] | several | - | Soil531|Soil531.peg.2163 | -
MNXR96820_e | Co2+ [cytosol] + H+ [extracellular space] => H+ [cytosol] + Co2+ [extracellular space] | several | - | Soil531|Soil531.peg.4555 | -
MNXR96821_e | Co2+ [extracellular space] => Co2+ [cytosol] | several | - | Soil531|Soil531.peg.1202 or Soil531|Soil531.peg.775 or (Soil531|Soil531.peg.1202 and Soil531|Soil531.peg.3734) or (Soil531|Soil531.peg.3734 and Soil531|Soil531.peg.775) | -
export_MNXM90960 | Co2+ [cytosol] => Co2+ [extracellular space] | several | - | - | -
MNXR99507_e | Fe2+ [cytosol] + H+ [extracellular space] + Potassium [extracellular space] => H+ [cytosol] + Potassium [cytosol] + Fe2+ [extracellular space] | several | - | Soil531|Soil531.peg.4555 | -
MNXR99504_e | H2O [cytosol] + ATP [cytosol] + Fe2+ [extracellular space] => H+ [cytosol] + Fe2+ [cytosol] + ADP [cytosol] + Phosphate [cytosol] | several | - | Soil531|Soil531.peg.1202 or Soil531|Soil531.peg.775 or (Soil531|Soil531.peg.1202 and Soil531|Soil531.peg.3734) or (Soil531|Soil531.peg.3734 and Soil531|Soil531.peg.775) | -
MNXR99505_e | Fe2+ [extracellular space] => Fe2+ [cytosol] | several | - | Soil531|Soil531.peg.240 | -
MNXR100657_e | H2O [cytosol] + ATP [cytosol] + Potassium [extracellular space] => H+ [cytosol] + ADP [cytosol] + Phosphate [cytosol] + Potassium [cytosol] | several | - | Soil531|Soil531.peg.3864 or (Soil531|Soil531.peg.1429 and Soil531|Soil531.peg.2289 and Soil531|Soil531.peg.2290 and Soil531|Soil531.peg.3990 and Soil531|Soil531.peg.3991) or (Soil531|Soil531.peg.2289 and Soil531|Soil531.peg.2290 and Soil531|Soil531.peg.3282 and Soil531|Soil531.peg.3991 and Soil531|Soil531.peg.5204 and Soil531|Soil531.peg.5916) | -